Lahtvee2016 - Automatically generated model for S. cerevisiae - etoh40_3 (BioModels MODEL1511100005): For modelling purposes
Organism: Saccharomyces cerevisiae
10 reactions.

1. Farnesene synthase (total1)
   2-trans,6-trans-farnesyl diphosphate -> diphosphate + beta-farnesene  (cytosol)

2. 3-hydroxy-3-methylglutaryl-coenzyme A reductase 1 (total3), EC 1.1.1.34
   2 NADH + (S)-3-hydroxy-3-methylglutaryl-CoA -> 2 NAD(+) + CoA + (R)-mevalonate  (cytosol)

3. Acetaldehyde dehydrogenase (acetylating) (total2)
   NAD(+) + CoA + acetaldehyde -> NADH + acetyl-CoA  (cytosol)

4. phosphotransacetylase (total4)
   CoA + acetyl phosphate <-> acetyl-CoA + phosphate  (cytosol)

5. Farnesene synthesis (NADH) (FS_NADH)
   9 ATP + 6 NADH + 9 acetyl-CoA + 3 H2O -> 9 ADP + 6 NAD(+) + 9 CoA + 3 CO2 + 3 phosphate + 3 diphosphate + beta-farnesene  (cytosol)

6. Farnesene synthesis (NADPH) (FS_NADPH)
   9 ATP + 6 NADPH + 9 acetyl-CoA + 3 H2O -> 9 ADP + 6 NADP(+) + 9 CoA + 3 CO2 + 3 phosphate + 3 diphosphate + beta-farnesene  (cytosol)

7. phosphoketolase (r0035)
   D-xylulose 5-phosphate + phosphate -> D-glyceraldehyde 3-phosphate + H2O + acetyl phosphate  (cytosol)

8. diphosphate-fructose-6-phosphate 1-phosphotransferase (total5)
   beta-D-fructofuranose 6-phosphate + diphosphate -> beta-D-fructofuranose 1,6-bisphosphate + phosphate  (cytosol)

9. Second phosphoketolase (total6)
   beta-D-fructofuranose 6-phosphate + phosphate -> D-erythrose 4-phosphate + H2O + acetyl phosphate  (cytosol)

Boundary reactions, cytosol, leaves the system: beta-farnesene.